Purine and Pyrimidine Biosynthesis in an organism or community that the file does not name
Subsystem of CHCC10675 (Chrats-Melkonian/mi_cheese), a genome-scale metabolic model of an organism or community that the file does not name. It holds 22 reactions and 23 genes.
The model file names no subsystems; reactions are grouped by the subsystem or pathway that their identifiers have in BiGG, VMH, KEGG or MetaCyc, so a group may be only a fragment of its pathway.

1. Phosphoribosylaminoimidazole carboxylase (mutase rxn), EC 5.4.99.18
   5-amino-1-(5-phospho-D-ribosyl)imidazole-4-carboxylate <-> 5-phosphoribosyl-5-carboxyaminoimidazole  (cytosol)
   Genes: CHCC10675_ID_11_15

2. Aspartate carbamoyltransferase, EC 2.1.3.2
   L-Aspartate + Carbamoyl phosphate -> N-Carbamoyl-L-aspartate + H+ + Phosphate  (cytosol)
   Genes: CHCC10675_ID_29_14

3. Dihydroorotase, EC 3.5.2.3
   (S)-Dihydroorotate + H2O <-> N-Carbamoyl-L-aspartate + H+  (cytosol)
   Genes: CHCC10675_ID_7_92

4. CTP synthase (glutamine), EC 6.3.4.2
   ATP + L-Glutamine + H2O + UTP -> ADP + CTP + L-Glutamate + 2 H+ + Phosphate  (cytosol)
   Genes: CHCC10675_ID_10_70

5. Dihydoorotic acid dehydrogenase  irreversible, EC 1.3.99.11
   (S)-Dihydroorotate + O2 -> Hydrogen peroxide + Orotate  (cytosol)
   Genes: CHCC10675_ID_48_29 or (CHCC10675_ID_28_36 and CHCC10675_ID_28_37)

6. Orotate phosphoribosyltransferase, EC 2.4.2.10
   Orotidine 5'-phosphate + Diphosphate <-> Orotate + 5-Phospho-alpha-D-ribose 1-diphosphate  (cytosol)
   Genes: CHCC10675_ID_7_93

7. Glutamine phosphoribosyldiphosphate amidotransferase, EC 2.4.2.14
   L-Glutamine + H2O + 5-Phospho-alpha-D-ribose 1-diphosphate -> L-Glutamate + Diphosphate + 5-Phospho-beta-D-ribosylamine  (cytosol)
   Genes: CHCC10675_ID_48_3

8. Phosphoribosylglycinamide synthase, EC 6.3.4.13
   ATP + Glycine + 5-Phospho-beta-D-ribosylamine <-> ADP + N1-(5-Phospho-D-ribosyl)glycinamide + H+ + Phosphate  (cytosol)
   Genes: CHCC10675_ID_11_14

9. Phosphoribosylglycinamide formyltransferase, EC 2.1.2.2
   10-Formyltetrahydrofolate + N1-(5-Phospho-D-ribosyl)glycinamide <-> N2-Formyl-N1-(5-phospho-D-ribosyl)glycinamide + H+ + 5,6,7,8-Tetrahydrofolate  (cytosol)
   Genes: CHCC10675_ID_11_4

10. Phosphoribosylaminoimidazolecarboxamide formyltransferase, EC 2.1.2.3
   10-Formyltetrahydrofolate + 5-Amino-1-(5-Phospho-D-ribosyl)imidazole-4-carboxamide <-> 5-Formamido-1-(5-phospho-D-ribosyl)imidazole-4-carboxamide + 5,6,7,8-Tetrahydrofolate  (cytosol)
   Genes: CHCC10675_ID_11_10

11. Orotidine-5'-phosphate decarboxylase, EC 4.1.1.23
   H+ + Orotidine 5'-phosphate -> CO2 + UMP  (cytosol)
   Genes: CHCC10675_ID_25_5 or CHCC10675_ID_28_35

12. Phosphoribosylaminoimidazole synthase, EC 6.3.3.1
   ATP + 2-(Formamido)-N1-(5-phospho-D-ribosyl)acetamidine -> ADP + 5-amino-1-(5-phospho-D-ribosyl)imidazole + 2 H+ + Phosphate  (cytosol)
   Genes: CHCC10675_ID_11_3

13. Phosphoribosylaminoimidazole carboxylase, EC 6.3.4.18
   5-amino-1-(5-phospho-D-ribosyl)imidazole + ATP + Bicarbonate -> 5-phosphoribosyl-5-carboxyaminoimidazole + ADP + H+ + Phosphate  (cytosol)
   Genes: CHCC10675_ID_11_16

14. Phosphoribosylaminoimidazolesuccinocarboxamide synthase, EC 6.3.2.6
   5-amino-1-(5-phospho-D-ribosyl)imidazole-4-carboxylate + L-Aspartate + ATP -> (S)-2-[5-Amino-1-(5-phospho-D-ribosyl)imidazole-4-carboxamido]succinate + ADP + H+ + Phosphate  (cytosol)
   Genes: CHCC10675_ID_48_9

15. Adenylosuccinate lyase, EC 4.3.2.2
   (S)-2-[5-Amino-1-(5-phospho-D-ribosyl)imidazole-4-carboxamido]succinate <-> 5-Amino-1-(5-Phospho-D-ribosyl)imidazole-4-carboxamide + Fumarate  (cytosol)
   Genes: CHCC10675_ID_29_53

16. Adenylsuccinate lyase, EC 4.3.2.2
   N6-(1,2-Dicarboxyethyl)-AMP <-> AMP + Fumarate  (cytosol)
   Genes: CHCC10675_ID_29_53

17. Fumarate dependent DHORD, EC 1.3.98.1
   (S)-Dihydroorotate + Fumarate -> Orotate + Succinate  (cytosol)
   Genes: CHCC10675_ID_48_29

18. Adenylosuccinate synthase, EC 6.3.4.4
   L-Aspartate + GTP + IMP -> N6-(1,2-Dicarboxyethyl)-AMP + GDP + 2 H+ + Phosphate  (cytosol)
   Genes: CHCC10675_ID_22_30

19. Guanylate kinase  GMPdATP, EC 2.7.4.8
   DATP + GMP <-> DADP + GDP  (cytosol)
   Genes: CHCC10675_ID_50_28

20. GMP reductase, EC 1.7.1.7
   GMP + 2 H+ + NADPH -> IMP + NADP+ + Ammonium  (cytosol)
   Genes: CHCC10675_ID_7_14

21. IMP dehydrogenase, EC 1.1.1.205
   H2O + IMP + NAD+ -> H+ + NADH + Xanthosine 5'-phosphate  (cytosol)
   Genes: CHCC10675_ID_32_197

22. GMP synthase, EC 6.3.5.2
   ATP + L-Glutamine + H2O + Xanthosine 5'-phosphate -> AMP + L-Glutamate + GMP + 2 H+ + Diphosphate  (cytosol)
   Genes: CHCC10675_ID_11_41

Genes: CHCC10675_ID_29_53, CHCC10675_ID_22_30, CHCC10675_ID_11_10, CHCC10675_ID_11_16, CHCC10675_ID_11_15, CHCC10675_ID_29_14, CHCC10675_ID_10_70, CHCC10675_ID_48_29, CHCC10675_ID_28_36, CHCC10675_ID_28_37, CHCC10675_ID_7_92, CHCC10675_ID_11_4, CHCC10675_ID_50_28, CHCC10675_ID_48_3, CHCC10675_ID_7_14, CHCC10675_ID_11_41, CHCC10675_ID_32_197, CHCC10675_ID_25_5, CHCC10675_ID_28_35, CHCC10675_ID_7_93, CHCC10675_ID_11_14, CHCC10675_ID_11_3, CHCC10675_ID_48_9